A KEGG organism pathway
Organism: Xanthomonas citri pv. citri MN12 (Prokaryotes > Bacteria > other Gammaproteobacteria > Xanthomonas)
Genes are placed on KEGG's reference pathway by orthology. The organism may not use every step.

## Reactions
- 2,3-Dihydroxybenzoate => Enterochelin. 6 ATP + 3 2,3-Dihydroxybenzoate + 3 L-Serine <=> Enterochelin + 6 AMP + 6 Diphosphate (R07644, EC 6.3.2.14). Catalysed by L-serine---[L-seryl-carrier protein] ligase: J164_04074.

Name of this pathway: Biosynthesis of siderophore group nonribosomal peptides - Xanthomonas citri pv. citri MN12
KEGG pathway xcm01053
Class: Metabolism > Metabolism of terpenoids and polyketides
